De Novo Triacylglycerol Biosynthesis TG(20:1(11Z)/18:3(6Z,9Z,12Z)/22:1(13Z)) (SMP0155472, PW157141)

Organism: Bos taurus
Category: Metabolite Pathway / Metabolic
Propagated by homology from SMP0022821

Summary:
A triglyceride (TG, triacylglycerol, TAG, or triacylglyceride) is an ester derived from glycerol and three fatty acids. Triglycerides are the main constituents of body fat in humans and other animals, as well as vegetable fat. They are also present in the blood to enable the bidirectional transference of adipose fat and blood glucose from the liver, and are a major component of human skin oils. (Wikipedia) De novo biosynthesis of triglycerides is also known as the phosphatidic acid pathway, and it is mainly associated with the liver and adipose tissue. All membrane-localized enzymes are coloured dark green in the image. First, dihydroxyacetone phosphate (or glycerone phosphate) from glycolysis is used by the cytosolic enzyme glycerol-3-phosphate dehydrogenase [NAD(+)] to synthesize sn-glycerol 3-phosphate. Second, the mitochondrial outer membrane enzyme glycerol-3-phosphate acyltransferase esterifies an acyl-group to the sn-1 position of sn-glycerol 3-phosphate to form 1-acyl-sn-glycerol 3-phosphate (lysophosphatidic acid or LPA). The next three steps are localized to the endoplasmic reticulum membrane. The enzyme 1-acyl-sn-glycerol-3-phosphate acyltransferase converts LPA into phosphatidic acid (1,2-diacyl-sn-glycerol 3-phosphate) by esterifying an acyl-group to the sn-2 position of the glycerol backbone. Next, magnesium-dependent phosphatidate phosphatase catalyzes the conversion of phosphatidic acid into diacylglycerol. Last, the enzyme diacylglycerol O-acyltransferase synthesizes triacylglycerol from diacylglycerol and a fatty acyl-CoA.

Proteins:
Glycerol-3-phosphate dehydrogenase [NAD(+)], cytoplasmic (GPD1, Q5EA88)

Metabolites:
Coenzyme A; DG(20:1(11Z)/18:3(6Z,9Z,12Z)/0:0); Dihydroxyacetone phosphate; Erucoyl-CoA; Glycerol 3-phosphate; Gondoyl-CoA; Hydrogen Ion; LysoPA(20:1(11Z)/0:0); NAD; NADH; PA(20:1(11Z)/18:3(6Z,9Z,12Z)); Phosphate; TG(20:1(11Z)/18:3(6Z,9Z,12Z)/22:1(13Z)); Water; γ-Linolenoyl-CoA

Reactions among these elements:
1. Dihydroxyacetone phosphate + NADH => Glycerol 3-phosphate + NAD; catalyst: Glycerol-3-phosphate dehydrogenase [NAD(+)], cytoplasmic (GPD1)
2. Gondoyl-CoA + Glycerol 3-phosphate => Coenzyme A + LysoPA(20:1(11Z)/0:0); catalyst: Glycerol-3-phosphate acyltransferase (GNPAT)
3. LysoPA(20:1(11Z)/0:0) + γ-Linolenoyl-CoA => Coenzyme A + PA(20:1(11Z)/18:3(6Z,9Z,12Z)); catalyst: 1-Acyl-sn-glycerol-3-phosphate acyltransferase
4. PA(20:1(11Z)/18:3(6Z,9Z,12Z)) + Water => DG(20:1(11Z)/18:3(6Z,9Z,12Z)/0:0) + Phosphate; catalyst: Phosphatidate phosphatase
5. DG(20:1(11Z)/18:3(6Z,9Z,12Z)/0:0) + Erucoyl-CoA => TG(20:1(11Z)/18:3(6Z,9Z,12Z)/22:1(13Z)) + Coenzyme A; catalyst: Diacylglycerol O-acyltransferase

References:
PMID 16305752, PMID 16276094, PMID 11860120, PMID 19393038, PMID 11827942, PMID 12077321